Valine, leucine and isoleucine degradation in Gardnerella vaginalis
Subsystem of 2702.157 (emmamglass/Gardnerella_Pangenome), a genome-scale metabolic model of Gardnerella vaginalis. It holds 4 reactions and 3 genes.
The model file names no subsystems; reactions are grouped by the subsystem or pathway that their identifiers have in BiGG, VMH, KEGG or MetaCyc, so a group may be only a fragment of its pathway.
Gene identifiers with a prefix, such as gva:HMPREF0424_1199, appear to be sequence matches in KEGG and can belong to other species.

1. Propionyl-Coa Carboxylase (rxn20619_c), EC 6.4.1.3
   Propionyl-CoA + ATP + H2CO3 -> D-methylmalonyl-CoA + ADP + Phosphate + H+  (cytosol)
   Genes: gva:HMPREF0424_1199 or gvh:HMPREF9231_0304

2. Valine Transaminase (rxn38055_c), EC 2.6.1.42, 2.6.1.6
   2-Oxoglutarate + L-Valine <-> L-Glutamate + 3-Methyl-2-oxobutanoate  (cytosol)
   Genes: gva:HMPREF0424_0858

3. Isoleucine Transaminase (rxn38053_c), EC 2.6.1.42
   L-Isoleucine + 2-Oxoglutarate <-> 3MOP + L-Glutamate  (cytosol)
   Genes: gva:HMPREF0424_0858

4. BRANCHED-CHAINAMINOTRANSFERLEU-RXN (rxn38054_c), EC 2.6.1.42, 2.6.1.6, 2.6.1.67
   L-Leucine + 2-Oxoglutarate <-> 4MOP + L-Glutamate  (cytosol)
   Genes: gva:HMPREF0424_0858

Genes: gva:HMPREF0424_1199, gvh:HMPREF9231_0304, gva:HMPREF0424_0858